# De Novo Triacylglycerol Biosynthesis TG(8:0/13:0/15:0) (SMP0026637, PW027512)

Organism: Homo sapiens
Category: Metabolic

## Summary
A triglyceride (TG, triacylglycerol, TAG, or triacylglyceride) is an ester derived from glycerol and three fatty acids. Triglycerides are the main constituents of body fat in humans and other animals, as well as vegetable fat. They are also present in the blood to enable the bidirectional transference of adipose fat and blood glucose from the liver, and are a major component of human skin oils. (Wikipedia) De novo biosynthesis of triglycerides is also known as the phosphatidic acid pathway, and it is mainly associated with the liver and adipose tissue. All membrane-localized enzymes are coloured dark green in the image. First, dihydroxyacetone phosphate (or glycerone phosphate) from glycolysis is used by the cytosolic enzyme glycerol-3-phosphate dehydrogenase [NAD(+)] to synthesize sn-glycerol 3-phosphate. Second, the mitochondrial outer membrane enzyme glycerol-3-phosphate acyltransferase esterifies an acyl-group to the sn-1 position of sn-glycerol 3-phosphate to form 1-acyl-sn-glycerol 3-phosphate (lysophosphatidic acid or LPA). The next three steps are localized to the endoplasmic reticulum membrane. The enzyme 1-acyl-sn-glycerol-3-phosphate acyltransferase converts LPA into phosphatidic acid (1,2-diacyl-sn-glycerol 3-phosphate) by esterifying an acyl-group to the sn-2 position of the glycerol backbone. Next, magnesium-dependent phosphatidate phosphatase catalyzes the conversion of phosphatidic acid into diacylglycerol. Last, the enzyme diacylglycerol O-acyltransferase synthesizes triacylglycerol from diacylglycerol and a fatty acyl-CoA.

## Reactions
1. NADH + Dihydroxyacetone phosphate + Hydrogen Ion => NAD + Glycerol 3-phosphate; enzyme: Glycerol-3-phosphate dehydrogenase [NAD(+)], cytoplasmic (GPD1)
2. Octanoyl-CoA + Glycerol 3-phosphate => Coenzyme A + LPA(8:0/0:0); enzyme: Glycerol-3-phosphate acyltransferase 1, mitochondrial (GPAM)
3. LPA(8:0/0:0) + Tridecanoyl-CoA => Coenzyme A + PA(8:0/13:0); enzyme: 1-acyl-sn-glycerol-3-phosphate acyltransferase alpha (AGPAT1)
4. Water + PA(8:0/13:0) => DG(8:0/13:0/0:0) + Phosphate; enzyme: Phosphatidate phosphatase LPIN1 (LPIN1)
5. DG(8:0/13:0/0:0) + Pentadecanoyl-CoA => Coenzyme A + TG(8:0/13:0/15:0); enzyme: Diacylglycerol O-acyltransferase 1 (DGAT1)

## Linked pathways
Glycolysis via Dihydroxyacetone phosphate

## Proteins
Glycerol-3-phosphate acyltransferase 1, mitochondrial (GPAM, Q9HCL2); Glycerol-3-phosphate dehydrogenase [NAD(+)], cytoplasmic (GPD1, P21695); 1-acyl-sn-glycerol-3-phosphate acyltransferase alpha (AGPAT1, Q99943); Diacylglycerol O-acyltransferase 1 (DGAT1, O75907); Phosphatidate phosphatase LPIN1 (LPIN1, Q14693)

## Metabolites
Coenzyme A; DG(8:0/13:0/0:0); Dihydroxyacetone phosphate; Glycerol 3-phosphate; Hydrogen Ion; LPA(8:0/0:0); NAD; NADH; Octanoyl-CoA; PA(8:0/13:0); Pentadecanoyl-CoA; Phosphate; TG(8:0/13:0/15:0); Tridecanoyl-CoA; Water

## References
PMID 18238778, PMID 21873652, PMID 16214399, PMID 8944226, PMID 24549054, PMID 7772607, PMID 14702039, PMID 17974005